Cysteine Biosynthesis (SMP0398014)

Organism: Escherichia coli UMN026
Category: Metabolite Pathway / Metabolic

Description
The pathway of cysteine biosynthesis is a two-step conversion starting from L-serine and yielding L-cysteine. L-serine biosynthesis is shown for context. L-cysteine can also be synthesized from sulfate derivatives. The process through L-serine involves a serine acetyltransferase that produces a O-acetylserine which reacts together with hydrogen sulfide through a cysteine synthase complex in order to produce L-cysteine and acetic acid. Hydrogen sulfide is produced from a sulfate. Sulfate reacts with sulfate adenylyltransferase to produce adenosine phosphosulfate. This compound in turn is phosphorylated through a adenylyl-sulfate kinase into a phosphoadenosine phosphosulfate which in turn reacts with a phosphoadenosine phosphosulfate reductase to produce a sulfite. The sulfite reacts with a sulfite reductase to produce the hydrogen sulfide. This pathway shows the second step of cysteine biosynthesis (at genetic level). Both cysteine synthase isozymes undergo the positive control by the cysteine-responsive transcription factor CysB. Only cysteine synthase A (CysK) forms a complex with serine acetyltransferase and it is the only cysteine synthase that is required for cell viability with cysteine-free medium. Cysteine synthases may also work as the sulfur scavenging systemfor sulfur starvation by taking sulfur off of L-cysteine.

References
PMID 3017965, PMID 9278503, PMID 16738553, PMID 3518706, PMID 8706854, PMID 8905232, PMID 2997734, PMID 7610040, PMID 3309158, PMID 2108679, PMID 8041620, PMID 2188958, PMID 9205837, PMID 3062311, PMID 3290198, PMID 2550423, PMID 2670946, PMID 1316900